Biosynthesis of cofactors - Edwardsiella sp. LADL05-105 (part 1 of 2)
KEGG pathway edl01240
Organism: Edwardsiella sp. LADL05-105 (Prokaryotes > Bacteria > Enterobacteria > Edwardsiella)
Genes are placed on KEGG's reference pathway by orthology. The organism may not use every step.
Class: Pathway map

[Heme biosynthesis, plants and bacteria, glutamate => heme (module M00121, complete in this genome)]
Step 1: L-Glutamate => L-Glutamyl-tRNA(Glu). tRNA(Glu) + L-Glutamate + ATP <=> L-Glutamyl-tRNA(Glu) + Diphosphate + AMP (R05578, EC 6.1.1.17). Catalysed by glutamyl-tRNA synthetase: gltX (AAZ33_05940).
Step 2: L-Glutamyl-tRNA(Glu) => (S)-4-Amino-5-oxopentanoate. L-Glutamyl-tRNA(Glu) + NADPH + H+ <=> (S)-4-Amino-5-oxopentanoate + tRNA(Glu) + NADP+ (R04109, EC 1.2.1.70). Catalysed by glutamyl-tRNA reductase: hemA (AAZ33_07275).
Step 3: (S)-4-Amino-5-oxopentanoate => 5-Aminolevulinate. 5-Aminolevulinate <=> (S)-4-Amino-5-oxopentanoate (R02272, EC 5.4.3.8). Catalysed by glutamate-1-semialdehyde 2,1-aminomutase: hemL (AAZ33_14665).
Step 4: 5-Aminolevulinate => Porphobilinogen. 2 5-Aminolevulinate <=> Porphobilinogen + 2 H2O (R00036, EC 4.2.1.24). Catalysed by porphobilinogen synthase: hemB (AAZ33_00650).
Step 5: Porphobilinogen => Hydroxymethylbilane. 4 Porphobilinogen + H2O <=> Hydroxymethylbilane + 4 Ammonia (R00084, EC 2.5.1.61). Catalysed by hydroxymethylbilane synthase: hemC (AAZ33_00470).
Step 6: Hydroxymethylbilane => Uroporphyrinogen III. Hydroxymethylbilane <=> Uroporphyrinogen III + H2O (R03165, EC 4.2.1.75). Catalysed by uroporphyrinogen-III synthase: hemD (AAZ33_00465).
Step 7: Uroporphyrinogen III => Coproporphyrinogen III. Uroporphyrinogen III <=> Coproporphyrinogen III + 4 CO2 (R03197, EC 4.1.1.37). Catalysed by uroporphyrinogen decarboxylase: hemE (AAZ33_00805).
Step 8: Coproporphyrinogen III => Protoporphyrinogen IX. Coproporphyrinogen III + Oxygen <=> Protoporphyrinogen IX + 2 CO2 + 2 H2O (R03220, EC 1.3.3.3). Catalysed by coproporphyrinogen III oxidase: hemF (AAZ33_05845). Alternatively: Coproporphyrinogen III + 2 S-Adenosyl-L-methionine <=> Protoporphyrinogen IX + 2 CO2 + 2 L-Methionine + 2 5'-Deoxyadenosine (R06895, EC 1.3.98.3). Catalysed by oxygen-independent coproporphyrinogen III oxidase: hemN (AAZ33_18135).
Step 9: Protoporphyrinogen IX => Protoporphyrin. Protoporphyrinogen IX + 3 Quinone <=> Protoporphyrin + 3 Hydroquinone (R09489, EC 1.3.5.3). Catalysed by menaquinone-dependent protoporphyrinogen oxidase: hemG (AAZ33_00690).
Step 10: Protoporphyrin => Heme. Protoporphyrin + Fe2+ <=> Heme + 2 H+ (R00310, EC 4.98.1.1). Catalysed by protoporphyrin/coproporphyrin ferrochelatase: hemH (AAZ33_05380).

[Riboflavin biosynthesis, plants and bacteria, GTP => riboflavin/FMN/FAD (module M00125, complete in this genome)]
Step 1: GTP => 2,5-Diamino-6-(5-phospho-D-ribosylamino)pyrimidin-4(3H)-one. GTP + 4 H2O <=> Formate + 2,5-Diamino-6-(5-phospho-D-ribosylamino)pyrimidin-4(3H)-one + 2 Orthophosphate (R00425, EC 3.5.4.25). Catalysed by GTP cyclohydrolase II: ribA (AAZ33_11070).
Step 2: 2,5-Diamino-6-(5-phospho-D-ribosylamino)pyrimidin-4(3H)-one => 5-Amino-6-(5'-phosphoribosylamino)uracil. 2,5-Diamino-6-(5-phospho-D-ribosylamino)pyrimidin-4(3H)-one + H2O <=> 5-Amino-6-(5'-phosphoribosylamino)uracil + Ammonia (R03459, EC 3.5.4.26). Catalysed by diaminohydroxyphosphoribosylaminopyrimidine deaminase / 5-amino-6-(5-phosphoribosylamino)uracil reductase: ribD (AAZ33_05085).
Step 3: 5-Amino-6-(5'-phosphoribosylamino)uracil => 5-Amino-6-(5'-phospho-D-ribitylamino)uracil. 5-Amino-6-(5'-phospho-D-ribitylamino)uracil + NADP+ <=> 5-Amino-6-(5'-phosphoribosylamino)uracil + NADPH + H+ (R03458, EC 1.1.1.193). Catalysed by diaminohydroxyphosphoribosylaminopyrimidine deaminase / 5-amino-6-(5-phosphoribosylamino)uracil reductase: ribD.
Step 4: 5-Amino-6-(5'-phospho-D-ribitylamino)uracil => 5-Amino-6-(1-D-ribitylamino)uracil. 5-Amino-6-(5'-phospho-D-ribitylamino)uracil + H2O <=> 5-Amino-6-(1-D-ribitylamino)uracil + Orthophosphate (R07280, EC 3.1.3.104). Catalysed by FMN hydrolase / 5-amino-6-(5-phospho-D-ribitylamino)uracil phosphatase: yigB (AAZ33_00505).
Step 5: New starting compound: D-Ribulose 5-phosphate => L-3,4-Dihydroxybutan-2-one 4-phosphate. D-Ribulose 5-phosphate <=> L-3,4-Dihydroxybutan-2-one 4-phosphate + Formate (R07281, EC 4.1.99.12). Catalysed by 3,4-dihydroxy 2-butanone 4-phosphate synthase: ribB (AAZ33_02195).
Step 6: 5-Amino-6-(1-D-ribitylamino)uracil + L-3,4-Dihydroxybutan-2-one 4-phosphate => 6,7-Dimethyl-8-(D-ribityl)lumazine. 5-Amino-6-(1-D-ribitylamino)uracil + L-3,4-Dihydroxybutan-2-one 4-phosphate <=> 6,7-Dimethyl-8-(D-ribityl)lumazine + 2 H2O + Orthophosphate (R04457, EC 2.5.1.78). Catalysed by 6,7-dimethyl-8-ribityllumazine synthase: ribE (AAZ33_05090).
Step 7: 6,7-Dimethyl-8-(D-ribityl)lumazine => Riboflavin. 2 6,7-Dimethyl-8-(D-ribityl)lumazine <=> Riboflavin + 5-Amino-6-(1-D-ribitylamino)uracil (R00066, EC 2.5.1.9). Catalysed by riboflavin synthase: AAZ33_08100.
Step 8: Riboflavin => FMN. ATP + Riboflavin <=> ADP + FMN (R00549, EC 2.7.1.26). Catalysed by riboflavin kinase / FMN adenylyltransferase: ribF (AAZ33_02755).
Step 9: FMN => FAD. ATP + FMN <=> Diphosphate + FAD (R00161, EC 2.7.7.2). Catalysed by riboflavin kinase / FMN adenylyltransferase: ribF.

[Ubiquinone biosynthesis, prokaryotes, chorismate (+ polyprenyl-PP) => ubiquinol (module M00117, complete in this genome)]
Step 1: Chorismate <=> 4-Hydroxybenzoate. 4-Hydroxybenzoate + Pyruvate <=> Chorismate (R01302, EC 4.1.3.40). Catalysed by chorismate lyase: ubiC (AAZ33_00995).
Step 2: 4-Hydroxybenzoate + all-trans-Polyprenyl diphosphate => 4-Hydroxy-3-polyprenylbenzoate. all-trans-Polyprenyl diphosphate + 4-Hydroxybenzoate <=> 4-Hydroxy-3-polyprenylbenzoate + Diphosphate (R05000, EC 2.5.1.39). Catalysed by 4-hydroxybenzoate polyprenyltransferase: ubiA (AAZ33_01000).
Step 3: 4-Hydroxy-3-polyprenylbenzoate => 2-Polyprenylphenol. 2-Polyprenylphenol + CO2 <=> 4-Hydroxy-3-polyprenylbenzoate (R04985, EC 4.1.1.98). Catalysed by 4-hydroxy-3-polyprenylbenzoate decarboxylase: ubiD (AAZ33_00665); flavin prenyltransferase: AAZ33_12560.
Step 4: 2-Polyprenylphenol => 2-Polyprenyl-6-hydroxyphenol. 2-Polyprenylphenol + NADPH + H+ + Oxygen <=> 2-Polyprenyl-6-hydroxyphenol + NADP+ + H2O (R08768, EC 1.14.13.240). Catalysed by 2-polyprenylphenol 6-hydroxylase: ubiI (AAZ33_15630).
Step 5: 2-Polyprenyl-6-hydroxyphenol => 2-Polyprenyl-6-methoxyphenol. 2-Polyprenyl-6-hydroxyphenol + S-Adenosyl-L-methionine <=> 2-Polyprenyl-6-methoxyphenol + S-Adenosyl-L-homocysteine (R08769, EC 2.1.1.222). Catalysed by 2-polyprenyl-6-hydroxyphenyl methylase / 3-demethylubiquinone-9 3-methyltransferase: ubiG (AAZ33_12210).
Step 6: 2-Polyprenyl-6-methoxyphenol => 2-Methoxy-6-all-trans-polyprenyl-1,4-benzoquinol. 2-Polyprenyl-6-methoxyphenol + Oxygen <=> 2-Methoxy-6-all-trans-polyprenyl-1,4-benzoquinol + H2O (R12658, EC 1.14.13.-). Catalysed by 2-octaprenyl-6-methoxyphenol hydroxylase: ubiH (AAZ33_15635).
Step 7: 2-Methoxy-6-all-trans-polyprenyl-1,4-benzoquinol => 5-Methoxy-2-methyl-3-(all-trans-polyprenyl)benzene-1,4-diol. S-Adenosyl-L-methionine + 2-Methoxy-6-all-trans-polyprenyl-1,4-benzoquinol <=> S-Adenosyl-L-homocysteine + 5-Methoxy-2-methyl-3-(all-trans-polyprenyl)benzene-1,4-diol (R09737, EC 2.1.1.201). Catalysed by demethylmenaquinone methyltransferase / 2-methoxy-6-polyprenyl-1,4-benzoquinol methylase: ubiE (AAZ33_00615).
Step 8: 5-Methoxy-2-methyl-3-(all-trans-polyprenyl)benzene-1,4-diol => 3-Demethylubiquinol. 5-Methoxy-2-methyl-3-(all-trans-polyprenyl)benzene-1,4-diol + Reduced acceptor + Oxygen <=> 3-Demethylubiquinol + Acceptor + H2O (R12067, EC 1.14.99.60). Catalysed by 3-demethoxyubiquinol 3-hydroxylase: ubiF (AAZ33_13895).
Step 9: 3-Demethylubiquinol => Ubiquinol. S-Adenosyl-L-methionine + 3-Demethylubiquinol <=> S-Adenosyl-L-homocysteine + Ubiquinol (R12657, EC 2.1.1.64). Catalysed by 2-polyprenyl-6-hydroxyphenyl methylase / 3-demethylubiquinone-9 3-methyltransferase: ubiG.

[Tetrahydrofolate biosynthesis, GTP => THF (module M00126, complete in this genome)]
Step 1: GTP => Formamidopyrimidine nucleoside triphosphate. GTP + H2O <=> Formamidopyrimidine nucleoside triphosphate (R00428, EC 3.5.4.16). Catalysed by GTP cyclohydrolase IA: folE (AAZ33_06030).
Step 2: Formamidopyrimidine nucleoside triphosphate => 2,5-Diaminopyrimidine nucleoside triphosphate. Formamidopyrimidine nucleoside triphosphate + H2O <=> 2,5-Diaminopyrimidine nucleoside triphosphate + Formate (R05046, EC 3.5.4.16). Catalysed by GTP cyclohydrolase IA: folE.
Step 3: 2,5-Diaminopyrimidine nucleoside triphosphate <=> 2,5-Diamino-6-(5'-triphosphoryl-3',4'-trihydroxy-2'-oxopentyl)-amino-4-oxopyrimidine (R05048, EC 3.5.4.16). Catalysed by GTP cyclohydrolase IA: folE.
Step 4: 2,5-Diamino-6-(5'-triphosphoryl-3',4'-trihydroxy-2'-oxopentyl)-amino-4-oxopyrimidine => 7,8-Dihydroneopterin 3'-triphosphate. 7,8-Dihydroneopterin 3'-triphosphate + H2O <=> 2,5-Diamino-6-(5'-triphosphoryl-3',4'-trihydroxy-2'-oxopentyl)-amino-4-oxopyrimidine (R04639, EC 3.5.4.16). Catalysed by GTP cyclohydrolase IA: folE.
Step 5: 7,8-Dihydroneopterin 3'-triphosphate => Dihydroneopterin phosphate. 7,8-Dihydroneopterin 3'-triphosphate + H2O <=> Dihydroneopterin phosphate + Diphosphate (R04638, EC 3.6.1.67). Catalysed by dihydroneopterin triphosphate diphosphatase: nudB (AAZ33_07470).
Step 6: Dihydroneopterin phosphate => 7,8-Dihydroneopterin. Reaction R04621. No gene is listed for this step.
Alternative to steps 5-6: 7,8-Dihydroneopterin 3'-triphosphate => 7,8-Dihydroneopterin. 7,8-Dihydroneopterin 3'-triphosphate + 3 H2O <=> 7,8-Dihydroneopterin + 3 Orthophosphate (R04620, EC 3.1.3.1). Catalysed by alkaline phosphatase: phoA (AAZ33_15365).
Step 7: 7,8-Dihydroneopterin => 6-(Hydroxymethyl)-7,8-dihydropterin. 7,8-Dihydroneopterin <=> Glycolaldehyde + 6-(Hydroxymethyl)-7,8-dihydropterin (R03504, EC 4.1.2.25). Catalysed by 7,8-dihydroneopterin aldolase/epimerase/oxygenase: folB (AAZ33_02135).
Step 8: 6-(Hydroxymethyl)-7,8-dihydropterin => 6-Hydroxymethyl-7,8-dihydropterin diphosphate. ATP + 6-(Hydroxymethyl)-7,8-dihydropterin <=> AMP + 6-Hydroxymethyl-7,8-dihydropterin diphosphate (R03503, EC 2.7.6.3). Catalysed by 2-amino-4-hydroxy-6-hydroxymethyldihydropteridine diphosphokinase: folK (AAZ33_03260).
Step 9: From the product of step 7: 6-(Hydroxymethyl)-7,8-dihydropterin => Dihydropteroate. 6-(Hydroxymethyl)-7,8-dihydropterin + 4-Aminobenzoate <=> Dihydropteroate + H2O (R03066, EC 2.5.1.15). Catalysed by dihydropteroate synthase: folP (AAZ33_01840).
Step 10: From the product of step 8: 6-Hydroxymethyl-7,8-dihydropterin diphosphate => Dihydropteroate. 6-Hydroxymethyl-7,8-dihydropterin diphosphate + 4-Aminobenzoate <=> Diphosphate + Dihydropteroate (R03067, EC 2.5.1.15). Catalysed by dihydropteroate synthase: folP.
Step 11: Dihydropteroate => Dihydrofolate. ATP + Dihydropteroate + L-Glutamate <=> ADP + Orthophosphate + Dihydrofolate (R02237, EC 6.3.2.12, 6.3.2.17). Catalysed by dihydrofolate synthase / folylpolyglutamate synthase: folC (AAZ33_12580).
Step 12: Dihydrofolate <=> Tetrahydrofolate. Tetrahydrofolate + NAD+ <=> Dihydrofolate + NADH + H+ (R00936, EC 1.5.1.3). Catalysed by dihydrofolate reductase: folA (AAZ33_02825). Alternatively: Tetrahydrofolate + NADP+ <=> Dihydrofolate + NADPH + H+ (R00939, EC 1.5.1.3). Catalysed by dihydrofolate reductase: folA.

[Thiamine biosynthesis, prokaryotes, AIR (+ DXP/tyrosine) => TMP/TPP (module M00127, complete in this genome)]
Step 1: Sulfur-carrier protein => Adenylyl-[sulfur-carrier protein]. Sulfur-carrier protein + ATP <=> Adenylyl-[sulfur-carrier protein] + Diphosphate (R07459, EC 2.7.7.73). Catalysed by sulfur carrier protein ThiS adenylyltransferase: AAZ33_04770.
Step 2: Adenylyl-[sulfur-carrier protein] => Thiocarboxy-[sulfur-carrier protein]. [Enzyme]-S-sulfanylcysteine + Adenylyl-[sulfur-carrier protein] + Reduced acceptor <=> AMP + Thiocarboxy-[sulfur-carrier protein] + [Enzyme]-cysteine + Acceptor (R07461, EC 2.8.1.4). Catalysed by tRNA uracil 4-sulfurtransferase: thiI (AAZ33_05125).
Step 3: New starting compound: L-Tyrosine => Iminoglycine. L-Tyrosine + S-Adenosyl-L-methionine + Reduced acceptor <=> Iminoglycine + 4-Cresol + 5'-Deoxyadenosine + L-Methionine + Acceptor (R10246, EC 4.1.99.19). Catalysed by 2-iminoacetate synthase: thiH (AAZ33_04785).
Step 4: 1-Deoxy-D-xylulose 5-phosphate + Iminoglycine + Thiocarboxy-[sulfur-carrier protein] => 2-[(2R,5Z)-2-Carboxy-4-methylthiazol-5(2H)-ylidene]ethyl phosphate. 1-Deoxy-D-xylulose 5-phosphate + Iminoglycine + Thiocarboxy-[sulfur-carrier protein] <=> 2-[(2R,5Z)-2-Carboxy-4-methylthiazol-5(2H)-ylidene]ethyl phosphate + Sulfur-carrier protein + 2 H2O (R10247, EC 2.8.1.10). Catalysed by thiazole synthase: thiG (AAZ33_04780).
Step 5: 2-[(2R,5Z)-2-Carboxy-4-methylthiazol-5(2H)-ylidene]ethyl phosphate => 2-(2-Carboxy-4-methylthiazol-5-yl)ethyl phosphate. Reaction R09977. No gene is listed for this step.
Step 6: New starting compound: Aminoimidazole ribotide => 4-Amino-2-methyl-5-(phosphooxymethyl)pyrimidine. Aminoimidazole ribotide + S-Adenosyl-L-methionine <=> 4-Amino-2-methyl-5-(phosphooxymethyl)pyrimidine + 5'-Deoxyadenosine + L-Methionine + Formate + CO (R03472, EC 4.1.99.17). Catalysed by phosphomethylpyrimidine synthase: thiC (AAZ33_00795).
Step 7: 4-Amino-2-methyl-5-(phosphooxymethyl)pyrimidine => 4-Amino-5-hydroxymethyl-2-methylpyrimidine diphosphate. ATP + 4-Amino-2-methyl-5-(phosphooxymethyl)pyrimidine <=> ADP + 4-Amino-5-hydroxymethyl-2-methylpyrimidine diphosphate (R04509, EC 2.7.4.7). Catalysed by hydroxymethylpyrimidine/phosphomethylpyrimidine kinase: thiD (AAZ33_05505).
Step 8: 4-Amino-5-hydroxymethyl-2-methylpyrimidine diphosphate + 2-(2-Carboxy-4-methylthiazol-5-yl)ethyl phosphate => Thiamin monophosphate. 4-Amino-5-hydroxymethyl-2-methylpyrimidine diphosphate + 2-(2-Carboxy-4-methylthiazol-5-yl)ethyl phosphate <=> Thiamin monophosphate + Diphosphate + CO2 (R10712, EC 2.5.1.3). Catalysed by thiamine-phosphate pyrophosphorylase: thiE (AAZ33_04765).
Step 9: Thiamin monophosphate => Thiamin diphosphate. ATP + Thiamin monophosphate <=> ADP + Thiamin diphosphate (R00617, EC 2.7.4.16). Catalysed by thiamine-monophosphate kinase: thiL (AAZ33_05100).

[Siroheme biosynthesis, glutamyl-tRNA => siroheme (module M00846, complete in this genome)]
Step 1: L-Glutamyl-tRNA(Glu) => (S)-4-Amino-5-oxopentanoate. Reaction R04109 (hemA), as in step 2 of module M00121.
Step 2: (S)-4-Amino-5-oxopentanoate => 5-Aminolevulinate. Reaction R02272 (hemL), as in step 3 of module M00121.
Step 3: 5-Aminolevulinate => Porphobilinogen. Reaction R00036 (hemB), as in step 4 of module M00121.
Step 4: Porphobilinogen => Hydroxymethylbilane. Reaction R00084 (hemC), as in step 5 of module M00121.
Step 5: Hydroxymethylbilane => Uroporphyrinogen III. Reaction R03165 (hemD), as in step 6 of module M00121.
Step 6: Uroporphyrinogen III => Precorrin 2. 2 S-Adenosyl-L-methionine + Uroporphyrinogen III <=> 2 S-Adenosyl-L-homocysteine + Precorrin 2 (R03194, EC 2.1.1.107). Catalysed by uroporphyrin-III C-methyltransferase / precorrin-2 dehydrogenase / sirohydrochlorin ferrochelatase: cysG (AAZ33_17000); uroporphyrin-III C-methyltransferase: hemX (AAZ33_00460).
Step 7: Precorrin 2 => Sirohydrochlorin. Precorrin 2 + NAD+ <=> Sirohydrochlorin + NADH + H+ (R03947, EC 1.3.1.76). Catalysed by uroporphyrin-III C-methyltransferase / precorrin-2 dehydrogenase / sirohydrochlorin ferrochelatase: cysG.
Step 8: Sirohydrochlorin => Siroheme. Siroheme + 2 H+ <=> Fe2+ + Sirohydrochlorin (R02864, EC 4.99.1.4). Catalysed by uroporphyrin-III C-methyltransferase / precorrin-2 dehydrogenase / sirohydrochlorin ferrochelatase: cysG.

[Pyridoxal phosphate biosynthesis, erythrose-4P => pyridoxal-P (module M00124, complete in this genome)]
Step 1: D-Erythrose 4-phosphate <=> 4-Phospho-D-erythronate. D-Erythrose 4-phosphate + NAD+ + H2O <=> 4-Phospho-D-erythronate + NADH + H+ (R01825, EC 1.2.1.72). Catalysed by D-erythrose 4-phosphate dehydrogenase: epd (AAZ33_15700).
Step 2: 4-Phospho-D-erythronate <=> 2-Oxo-3-hydroxy-4-phosphobutanoate. 4-Phospho-D-erythronate + NAD+ <=> 2-Oxo-3-hydroxy-4-phosphobutanoate + NADH + H+ (R04210, EC 1.1.1.290). Catalysed by erythronate-4-phosphate dehydrogenase: pdxB (AAZ33_12605).
Step 3: 2-Oxo-3-hydroxy-4-phosphobutanoate <=> O-Phospho-4-hydroxy-L-threonine. O-Phospho-4-hydroxy-L-threonine + 2-Oxoglutarate <=> 2-Oxo-3-hydroxy-4-phosphobutanoate + L-Glutamate (R05085, EC 2.6.1.52). Catalysed by phosphoserine aminotransferase: serC (AAZ33_11445).
Step 4: O-Phospho-4-hydroxy-L-threonine => 2-Amino-3-oxo-4-phosphonooxybutyrate. O-Phospho-4-hydroxy-L-threonine + NAD+ <=> 2-Amino-3-oxo-4-phosphonooxybutyrate + NADH + H+ (R05681, EC 1.1.1.262). Catalysed by 4-hydroxythreonine-4-phosphate dehydrogenase: pdxA (AAZ33_02845).
Step 5: 2-Amino-3-oxo-4-phosphonooxybutyrate => 3-Amino-2-oxopropyl phosphate. 2-Amino-3-oxo-4-phosphonooxybutyrate <=> 3-Amino-2-oxopropyl phosphate + CO2 (R07406, EC 1.1.1.262). Catalysed by 4-hydroxythreonine-4-phosphate dehydrogenase: pdxA.
Step 6: 3-Amino-2-oxopropyl phosphate => Pyridoxine phosphate. 3-Amino-2-oxopropyl phosphate + 1-Deoxy-D-xylulose 5-phosphate <=> Pyridoxine phosphate + Orthophosphate + 2 H2O (R05838, EC 2.6.99.2). Catalysed by pyridoxine 5-phosphate synthase: pdxJ (AAZ33_14345).
Step 7: Pyridoxine phosphate => Pyridoxal phosphate. Pyridoxine phosphate + Oxygen <=> Hydrogen peroxide + Pyridoxal phosphate (R00278, EC 1.4.3.5). Catalysed by pyridoxamine 5'-phosphate oxidase: pdxH (AAZ33_08740).

[De novo pyrimidine biosynthesis, glutamine (+ PRPP) => UMP (module M00051, complete in this genome)]
Step 1: L-Glutamine => Carbamoyl phosphate. 2 ATP + L-Glutamine + HCO3- + H2O <=> 2 ADP + Orthophosphate + L-Glutamate + Carbamoyl phosphate (R00575, EC 6.3.5.5). Catalysed by carbamoyl-phosphate synthase large subunit: carB (AAZ33_02810); carbamoyl-phosphate synthase small subunit: carA (AAZ33_02805).
Step 2: Carbamoyl phosphate => N-Carbamoyl-L-aspartate. Carbamoyl phosphate + L-Aspartate <=> Orthophosphate + N-Carbamoyl-L-aspartate (R01397, EC 2.1.3.2). Catalysed by aspartate carbamoyltransferase catalytic subunit: pyrB (AAZ33_16210); aspartate carbamoyltransferase regulatory subunit: pyrI (AAZ33_16205).
Step 3: N-Carbamoyl-L-aspartate => (S)-Dihydroorotate. (S)-Dihydroorotate + H2O <=> N-Carbamoyl-L-aspartate (R01993, EC 3.5.2.3). Catalysed by dihydroorotase: pyrC (AAZ33_11185).
Step 4: (S)-Dihydroorotate => Orotate. (S)-Dihydroorotate + Quinone <=> Orotate + Hydroquinone (R01868, EC 1.3.5.2). Catalysed by dihydroorotate dehydrogenase: pyrD (AAZ33_06460).
Step 5: Orotate + 5-Phospho-alpha-D-ribose 1-diphosphate => Orotidine 5'-phosphate. Orotidine 5'-phosphate + Diphosphate <=> Orotate + 5-Phospho-alpha-D-ribose 1-diphosphate (R01870, EC 2.4.2.10). Catalysed by orotate phosphoribosyltransferase: pyrE (AAZ33_00185).
Step 6: Orotidine 5'-phosphate => UMP. Orotidine 5'-phosphate <=> UMP + CO2 (R00965, EC 4.1.1.23). Catalysed by orotidine-5'-phosphate decarboxylase: pyrF (AAZ33_11050).

[Pyrimidine ribonucleotide biosynthesis, UMP => UDP/UTP,CDP/CTP (module M00052, complete in this genome)]
Step 1: UMP <=> UDP. ATP + UMP <=> ADP + UDP (R00158, EC 2.7.4.22). Catalysed by uridylate kinase: pyrH (AAZ33_03495).
Step 2: UDP <=> UTP. ATP + UDP <=> ADP + UTP (R00156, EC 2.7.4.6). Catalysed by nucleoside-diphosphate kinase: ndk (AAZ33_14925).
Step 3: UTP => CTP. ATP + UTP + Ammonia <=> ADP + Orthophosphate + CTP (R00571, EC 6.3.4.2). Catalysed by CTP synthase: pyrG (AAZ33_14315). Alternatively: ATP + UTP + L-Glutamine + H2O <=> ADP + Orthophosphate + CTP + L-Glutamate (R00573, EC 6.3.4.2). Catalysed by CTP synthase: pyrG.
Step 4: CTP <=> CDP. ATP + CDP <=> ADP + CTP (R00570, EC 2.7.4.6). Catalysed by nucleoside-diphosphate kinase: ndk.

[Pantothenate biosynthesis, valine/L-aspartate => pantothenate (module M00119, complete in this genome)]
Step 1: L-Valine <=> 3-Methyl-2-oxobutanoic acid. L-Valine + 2-Oxoglutarate <=> 3-Methyl-2-oxobutanoic acid + L-Glutamate (R01214, EC 2.6.1.42). Catalysed by branched-chain amino acid aminotransferase: AAZ33_00320.
Step 2: 3-Methyl-2-oxobutanoic acid => 2-Dehydropantoate. 5,10-Methylenetetrahydrofolate + 3-Methyl-2-oxobutanoic acid + H2O <=> Tetrahydrofolate + 2-Dehydropantoate (R01226, EC 2.1.2.11). Catalysed by 3-methyl-2-oxobutanoate hydroxymethyltransferase: panB (AAZ33_03255).
Step 3: 2-Dehydropantoate => (R)-Pantoate. (R)-Pantoate + NADP+ <=> 2-Dehydropantoate + NADPH + H+ (R02472, EC 1.1.1.169). Catalysed by 2-dehydropantoate 2-reductase: panE (AAZ33_05195).
Step 4: New starting compound: L-Aspartate => beta-Alanine. L-Aspartate <=> beta-Alanine + CO2 (R00489, EC 4.1.1.11). Catalysed by aspartate 1-decarboxylase: panD (AAZ33_03245).
Step 5: (R)-Pantoate + beta-Alanine => Pantothenate. ATP + (R)-Pantoate + beta-Alanine <=> AMP + Diphosphate + Pantothenate (R02473, EC 6.3.2.1). Catalysed by pantoate--beta-alanine ligase: panC (AAZ33_03250).

[Coenzyme A biosynthesis, pantothenate => CoA (module M00120, complete in this genome)]
Step 1: Pantothenate => D-4'-Phosphopantothenate. ATP + Pantothenate <=> ADP + D-4'-Phosphopantothenate (R03018, EC 2.7.1.33). Catalysed by type I pantothenate kinase: coaA (AAZ33_00725).
Step 2: D-4'-Phosphopantothenate => (R)-4'-Phosphopantothenoyl-L-cysteine. CTP + D-4'-Phosphopantothenate + L-Cysteine <=> CMP + Diphosphate + (R)-4'-Phosphopantothenoyl-L-cysteine (R04231, EC 6.3.2.5). Catalysed by phosphopantothenoylcysteine decarboxylase / phosphopantothenate---cysteine ligase: coaBC (AAZ33_00200).
Step 3: (R)-4'-Phosphopantothenoyl-L-cysteine => Pantetheine 4'-phosphate. (R)-4'-Phosphopantothenoyl-L-cysteine <=> Pantetheine 4'-phosphate + CO2 (R03269, EC 4.1.1.36). Catalysed by phosphopantothenoylcysteine decarboxylase / phosphopantothenate---cysteine ligase: coaBC.
Step 4: Pantetheine 4'-phosphate => Dephospho-CoA. ATP + Pantetheine 4'-phosphate <=> Diphosphate + Dephospho-CoA (R03035, EC 2.7.7.3). Catalysed by pantetheine-phosphate adenylyltransferase: coaD (AAZ33_00225).
Step 5: Dephospho-CoA => CoA. ATP + Dephospho-CoA <=> ADP + CoA (R00130, EC 2.7.1.24). Catalysed by dephospho-CoA kinase: coaE (AAZ33_03085).

[Biotin biosynthesis, pimeloyl-ACP/CoA => biotin (module M00123, complete in this genome)]
Step 1: Pimeloyl-[acyl-carrier protein] => 8-Amino-7-oxononanoate. Pimeloyl-[acyl-carrier protein] + L-Alanine <=> 8-Amino-7-oxononanoate + Acyl-carrier protein + CO2 (R10124, EC 2.3.1.47). Catalysed by 8-amino-7-oxononanoate synthase: bioF (AAZ33_13455).
Step 2: New starting compound: Pimeloyl-CoA => 8-Amino-7-oxononanoate. Pimeloyl-CoA + L-Alanine <=> 8-Amino-7-oxononanoate + CoA + CO2 (R03210, EC 2.3.1.47). Catalysed by 8-amino-7-oxononanoate synthase: bioF.
Step 3: 8-Amino-7-oxononanoate => 7,8-Diaminononanoate. S-Adenosyl-L-methionine + 8-Amino-7-oxononanoate <=> S-Adenosyl-4-methylthio-2-oxobutanoate + 7,8-Diaminononanoate (R03231, EC 2.6.1.62). Catalysed by adenosylmethionine---8-amino-7-oxononanoate aminotransferase: bioA (AAZ33_13465).
Step 4: 7,8-Diaminononanoate => Dethiobiotin. ATP + 7,8-Diaminononanoate + CO2 <=> ADP + Orthophosphate + Dethiobiotin (R03182, EC 6.3.3.3). Catalysed by dethiobiotin synthetase: bioD (AAZ33_08870), bioD (AAZ33_13445).
Step 5: Dethiobiotin => Biotin. Dethiobiotin + Sulfur donor + 2 S-Adenosyl-L-methionine + 2 e- + 2 H+ <=> Biotin + 2 L-Methionine + 2 5'-Deoxyadenosine (R01078, EC 2.8.1.6). Catalysed by biotin synthase: bioB (AAZ33_13460).

[Adenine ribonucleotide biosynthesis, IMP => ADP,ATP (module M00049, complete in this genome)]
Step 1: IMP => N6-(1,2-Dicarboxyethyl)-AMP. GTP + IMP + L-Aspartate <=> GDP + Orthophosphate + N6-(1,2-Dicarboxyethyl)-AMP (R01135, EC 6.3.4.4). Catalysed by adenylosuccinate synthase: AAZ33_01630.
Step 2: N6-(1,2-Dicarboxyethyl)-AMP => AMP. N6-(1,2-Dicarboxyethyl)-AMP <=> Fumarate + AMP (R01083, EC 4.3.2.2). Catalysed by adenylosuccinate lyase: purB (AAZ33_10925).
Step 3: AMP => ADP. ATP + AMP <=> 2 ADP (R00127, EC 2.7.4.3). Catalysed by adenylate kinase: adk (AAZ33_05375).
Step 4: ADP => ATP. ATP + NDP <=> ADP + Nucleoside triphosphate (R00331, EC 2.7.4.6). Catalysed by nucleoside-diphosphate kinase: ndk.

[C1-unit interconversion, prokaryotes (module M00140, complete in this genome)]
Step 1: Tetrahydrofolate => 5,10-Methylenetetrahydrofolate. 5,10-Methylenetetrahydrofolate + Glycine + H2O <=> Tetrahydrofolate + L-Serine (R00945, EC 2.1.2.1). Catalysed by glycine hydroxymethyltransferase: AAZ33_14995.
Step 2: 5,10-Methylenetetrahydrofolate <=> 5,10-Methenyltetrahydrofolate. 5,10-Methylenetetrahydrofolate + NADP+ <=> 5,10-Methenyltetrahydrofolate + NADPH (R01220, EC 1.5.1.5). Catalysed by methylenetetrahydrofolate dehydrogenase (NADP+) / methenyltetrahydrofolate cyclohydrolase: folD (AAZ33_14230).
Step 3: 5,10-Methenyltetrahydrofolate <=> 10-Formyltetrahydrofolate. 5,10-Methenyltetrahydrofolate + H2O <=> 10-Formyltetrahydrofolate + H+ (R01655, EC 3.5.4.9). Catalysed by methylenetetrahydrofolate dehydrogenase (NADP+) / methenyltetrahydrofolate cyclohydrolase: folD.
